One subsystem of Path2Models BMID000000142537, a genome-scale metabolic model of Escherichia coli (strain 'clone D i2'): 33 reactions and 21 genes.
The model assigns no subsystems; reactions are grouped by the KEGG pathway of their KEGG reaction, so a group may be only a fragment of its pathway. Arrows are two-way because the pipeline did not curate directions.

reaction | equation | compartment | EC | gene rule | PMID
L-serine hydro-lyase [adding 1-C-(indol-3-yl)glycerol 3-phosphate; L-tryptophan and glyceraldehyde-3-phosphate-forming] | H2O + D-glyceraldehyde 3-phosphate + L-tryptophan zwitterion <-> L-serine + (1S,2R)-1-C-(indol-3-yl)glycerol 3-phosphate(2-) | intracellular | 4.2.1.20 | i02_1557 or i02_1558 | -
(1S,2R)-1-C-(indol-3-yl)glycerol 3-phosphate D-glyceraldehyde-3-phosphate-lyase | indole + D-glyceraldehyde 3-phosphate <-> (1S,2R)-1-C-(indol-3-yl)glycerol 3-phosphate(2-) | intracellular | 4.1.2.8, 4.2.1.20 | i02_1557 | -
1-(2-Carboxyphenylamino)-1-deoxy-D-ribulose-5-phosphate carboxy-lyase(cyclizing) | H(+) + 1-(2-carboxylatophenylamino)-1-deoxy-D-ribulose 5-phosphate(3-) <-> CO(2) + H2O + (1S,2R)-1-C-(indol-3-yl)glycerol 3-phosphate(2-) | intracellular | 4.1.1.48 | i02_1559 | -
prephenate hydro-lyase (decarboxylating; phenylpyruvate-forming) | H(+) + prephenate <-> CO(2) + H2O + keto-phenylpyruvate | intracellular | 1.3.1.12, 4.2.1.51, 4.2.1.91 | i02_2916 | -
L-arogenate hydro-lyase (decarboxylating; L-phenylalanine-forming) | H(+) + L-arogenate(1-) <-> CO(2) + H2O + L-phenylalanine | intracellular | 4.2.1.51, 4.2.1.91 | i02_2916 | -
Prephenate:NAD+ oxidoreductase(decarboxylating) | prephenate + NAD(+) <-> NADH(2-) + CO(2) + 3-(4-hydroxyphenyl)pyruvate | intracellular | 1.3.1.12, 1.3.1.43, 1.3.1.52 | i02_2917 | -
L-tyrosine:2-oxoglutarate aminotransferase | 2-oxoglutarate + L-tyrosine zwitterion <-> 3-(4-hydroxyphenyl)pyruvate + L-glutamate | intracellular | 2.6.1.1, 2.6.1.5, 2.6.1.57, 2.6.1.9 | i02_2348 or i02_4616 | -
Prephenate:NADP+ oxidoreductase(decarboxylating) | CO(2) + 3-(4-hydroxyphenyl)pyruvate + NADPH <-> NADP(+) + prephenate | intracellular | 1.3.1.13, 1.3.1.43 | i02_2917 | -
Shikimate:NADP+ 3-oxidoreductase | H(+) + NADPH + 3-Dehydroshikimate <-> NADP(+) + shikimate | intracellular | 1.1.1.25, 1.1.1.282 | i02_1909 or i02_3724 | -
L-quinate:NADP+ 3-oxidoreductase | H(+) + (-)-3-dehydroquinate + NADPH <-> (-)-quinate + NADP(+) | intracellular | 1.1.1.282 | i02_1909 | -
L-quinate:NAD+ 3-oxidoreductase | H(+) + NADH(2-) + (-)-3-dehydroquinate <-> (-)-quinate + NAD(+) | intracellular | 1.1.1.24, 1.1.1.282 | i02_1909 | -
shikimate:NAD+ 3-oxidoreductase | H(+) + NADH(2-) + 3-Dehydroshikimate <-> shikimate + NAD(+) | intracellular | 1.1.1.-, 1.1.1.25, 1.1.1.282 | i02_1909 or i02_3724 | -
L-phenylalanine:NAD+ oxidoreductase (deaminating) | H2O + NAD(+) + L-phenylalanine <-> H(+) + NADH(2-) + NH4(+) + keto-phenylpyruvate | intracellular | 1.4.1.20, 1.4.1.9 | i02_2348 or i02_4616 | -
chorismate pyruvate-lyase (amino-accepting; anthranilate-forming) | H(+) + anthranilate + H2O + pyruvate <-> NH4(+) + chorismate(2-) | intracellular | 4.1.3.27 | i02_1560 or i02_1561 | -
5-O-(1-Carboxyvinyl)-3-phosphoshikimate phosphate-lyase (chorismate-forming) | chorismate(2-) + phosphate <-> 5-O-(1-carboxylatovinyl)-3-phosphonatoshikimate | intracellular | 4.2.3.5 | i02_2672 | -
Phosphoenolpyruvate:3-phosphoshikimate 5-O-(1-carboxyvinyl)-transferase | 3-phosphoshikimate + phosphoenolpyruvate <-> 5-O-(1-carboxylatovinyl)-3-phosphonatoshikimate + phosphate | intracellular | 2.5.1.19 | i02_0958 | -
Chorismate pyruvate-lyase (amino-accepting) | H(+) + anthranilate + pyruvate + L-glutamate <-> chorismate(2-) + L-glutamine zwitterion | intracellular | 4.1.3.27 | i02_1560 or i02_1561 | -
Chorismate pyruvatemutase | chorismate(2-) <-> prephenate | intracellular | 5.4.99.5 | i02_2916 or i02_2917 | -
L-arogenate:2-oxoglutarate aminotransferase | oxaloacetate + L-arogenate(1-) <-> L-aspartate(1-) + prephenate | intracellular | 2.6.1.57, 2.6.1.78 | i02_4616 | -
L-arogenate:2-oxoglutarate aminotransferase | 2-oxoglutarate + L-arogenate(1-) <-> prephenate + L-glutamate | intracellular | 2.6.1.79 | i02_4616 | -
L-Phenylalanine:2-oxoglutarate aminotransferase | 2-oxoglutarate + L-phenylalanine <-> keto-phenylpyruvate + L-glutamate | intracellular | 2.6.1.1, 2.6.1.24, 2.6.1.42, 2.6.1.5, 2.6.1.57, 2.6.1.58, 2.6.1.60, 2.6.1.7, 2.6.1.9 | i02_4616 or i02_2348 | -
L-Phenylalanine:oxygen oxidoreductase (deaminating) | H2O + dioxygen + L-phenylalanine <-> NH4(+) + keto-phenylpyruvate + hydrogen peroxide | intracellular | 1.4.3.2 | i02_2348 or i02_4616 | -
L-Tyrosine:oxygen oxidoreductase (deaminating) | H(+) + H2O + dioxygen + L-tyrosine zwitterion <-> H(+) + NH4(+) + 3-(4-hydroxyphenyl)pyruvate + hydrogen peroxide | intracellular | 1.4.3.2 | i02_2348 or i02_4616 | -
L-tyrosine:pyruvate aminotransferase | pyruvate + L-tyrosine zwitterion <-> 3-(4-hydroxyphenyl)pyruvate + L-alanine zwitterion | intracellular | 2.6.1.58 | i02_2348 or i02_4616 | -
L-phenylalanine:pyruvate aminotransferase | pyruvate + L-phenylalanine <-> keto-phenylpyruvate + L-alanine zwitterion | intracellular | 2.6.1.58 | i02_2348 or i02_4616 | -
ATP:shikimate 3-phosphotransferase | H(+) + 3-phosphoshikimate + ADP <-> ATP + shikimate | intracellular | 2.7.1.71 | i02_0477 or i02_3832 | -
Shikimate:pyrroloquinoline-quinone 3-oxidoreductase | 3-Dehydroshikimate + pyrroloquinoline quinol(3-) <-> pyrroloquinoline quinone + shikimate | intracellular | 1.1.5.8, 1.1.99.25 | i02_1909 or i02_3724 | -
L-serine hydro-lyase (adding indole; L-tryptophan-forming) | H2O + L-tryptophan zwitterion <-> indole + L-serine | intracellular | 4.2.1.122, 4.2.1.20 | i02_1558 or i02_1557 | -
Phosphoenolpyruvate:D-erythrose-4-phosphate C-(1-carboxyvinyl)transferase (phosphate hydrolysing, 2-carboxy-2-oxoethyl-forming) | H2O + D-erythrose 4-phosphate(2-) + phosphoenolpyruvate <-> 7-phospho-2-dehydro-3-deoxy-D-arabino-heptonate + phosphate | intracellular | 2.5.1.54, 4.1.2.15 | i02_0797 or i02_1114 or i02_1922 or i02_2918 | -
2-Dehydro-3-deoxy-D-arabino-heptonate 7-phosphate phosphate-lyase (cyclyzing) | (-)-3-dehydroquinate + phosphate <-> 7-phospho-2-dehydro-3-deoxy-D-arabino-heptonate | intracellular | 4.2.3.4, 4.6.1.3 | i02_3831 | -
N-(5-Phospho-D-ribosyl)anthranilate:pyrophosphate phosphoribosyl-transferase | anthranilate + 5-phosphoribosyl diphosphate <-> diphosphate(3-) + N-(5-phosphonato-beta-D-ribosyl)anthranilate | intracellular | 2.4.2.18 | i02_1560 | -
N-(5-Phospho-beta-D-ribosyl)anthranilate ketol-isomerase | N-(5-phosphonato-beta-D-ribosyl)anthranilate <-> 1-(2-carboxylatophenylamino)-1-deoxy-D-ribulose 5-phosphate(3-) | intracellular | 5.3.1.24 | i02_1559 | -
3-Dehydroquinate hydro-lyase | H2O + 3-Dehydroshikimate <-> (-)-3-dehydroquinate | intracellular | 4.2.1.10 | i02_1910 | -

Subsystem: Phenylalanine, tyrosine and tryptophan biosynthesis